Path2Models BMID000000141513: D-Glutamine and D-glutamate metabolism
Organism: Thermomonospora curvata (strain ATCC 19995 / DSM 43183 / JCM 3096 / NCIMB 10081)
6 reactions and 21 genes.
The model assigns no subsystems; reactions are grouped by the KEGG pathway of their KEGG reaction, so a group may be only a fragment of its pathway. Arrows are two-way because the pipeline did not curate directions.

1. UDP-N-acetylmuramoyl-L-alanine:D-glutamate ligase(ADP-forming), EC 6.3.2.9
   H(+) + ADP + phosphate + UDP-N-acetylmuramoyl-L-alanyl-D-glutamate(4-) <=> UDP-N-acetylmuramoyl-L-alaninate(3-) + ATP + D-glutamate  (intracellular)
   Genes: Tcur_2928 or MetaCyc_GHHD_2982_MONOMER

2. glutamate racemase, EC 5.1.1.3
   L-glutamate <=> D-glutamate  (intracellular)
   Genes: Tcur_3867 or MetaCyc_GHHD_3931_MONOMER

3. UDP-N-acetylmuramate:L-alanine ligase (ADP-forming), EC 6.3.2.8
   H(+) + UDP-N-acetylmuramoyl-L-alaninate(3-) + ADP + phosphate <=> ATP + L-alanine zwitterion + UDP-N-acetyl-alpha-D-muramate  (intracellular)
   Genes: Tcur_2925 or MetaCyc_GHHD_2979_MONOMER

4. L-Glutamine amidohydrolase, EC 1.4.1.13, 1.4.7.1, 3.5.1.2, 3.5.1.38, 4.3.3.6, 6.3.5.4, 6.3.5.5
   H2O + L-glutamine zwitterion <=> NH4(+) + L-glutamate  (intracellular)
   Genes: Tcur_3102 or Tcur_3106 or MetaCyc_GHHD_2013_MONOMER or MetaCyc_GHHD_3066_MONOMER or MetaCyc_GHHD_3764_MONOMER or MetaCyc_GHHD_4241_MONOMER or MetaCyc_GHHD_2920_MONOMER or MetaCyc_GHHD_3067_MONOMER

5. L-glutamate:NAD+ oxidoreductase (deaminating), EC 1.4.1.2, 1.4.1.3, 1.4.1.4
   H2O + NAD(+) + L-glutamate <=> H(+) + NADH(2-) + NH4(+) + 2-oxoglutarate  (intracellular)
   Genes: Tcur_4011 or Tcur_0396 or Tcur_2617 or Tcur_2865 or Tcur_2866 or MetaCyc_GHHD_4077_MONOMER

6. L-Glutamate:NADP+ oxidoreductase (deaminating), EC 1.4.1.13, 1.4.1.2, 1.4.1.3, 1.4.1.4
   H2O + NADP(+) + L-glutamate <=> H(+) + NH4(+) + 2-oxoglutarate + NADPH  (intracellular)
   Genes: Tcur_0396 or Tcur_2617 or Tcur_2865 or Tcur_2866 or Tcur_4011 or MetaCyc_GHHD_403_MONOMER